Membrane Lipid Metabolism in an organism or community that the file does not name
Subsystem of MegaModel for ASV00081 from 2 GCFs (ModelSEED/ProjectNotebooks), a genome-scale metabolic model of an organism or community that the file does not name. It holds 3 reactions and 7 genes.
The model file names no subsystems; reactions are grouped by the subsystem or pathway that their identifiers have in BiGG, VMH, KEGG or MetaCyc, so a group may be only a fragment of its pathway.

1. Acetyl Coenzyme A Acp Transacylase (ACOATA), EC 2.3.1.38
   acyl carrier protein + Acetyl-CoA <-> Acetyl-ACP + CoA  (cytosol)
   Genes: g.29550.CDS.2677 and (g.29550.CDS.3155 or g.29550.CDS.2614 or g.29550.CDS.2760)

2. beta-ketoacyl-ACP synthase (KAS14), EC 2.3.1.41
   Acetyl-ACP + H+ + Malonyl-[acyl-carrier protein] -> acyl carrier protein + Acetoacetyl-ACP + CO2  (cytosol)
   Genes: ((g.29550.CDS.2614 or g.29550.CDS.3155 or g.29550.CDS.2760) and g.29550.CDS.2677) or g.29550.CDS.2082 or g.29550.CDS.1892

3. Malonyl Coenzyme A-Acp Transacylase (MCOATA), EC 2.3.1.85
   Malonyl-CoA + acyl carrier protein <-> CoA + Malonyl-[acyl-carrier protein]  (cytosol)
   Genes: g.29550.CDS.2120